Cardiolipin Biosynthesis CL(8:0/11:0/a-15:0/23:0) (SMP0669116)

Organism: Rattus norvegicus
Category: Metabolite Pathway / Metabolic
Propagated by homology from SMP0227750

Description
Cardiolipin (CL) is an important component of the inner mitochondrial membrane where it constitutes about 20% of the total lipid composition. It is essential for the optimal function of numerous enzymes that are involved in mitochondrial energy metabolism (Wikipedia). Cardiolipin biosynthesis occurs mainly in the mitochondria, but there also exists an alternative synthesis route for CDP-diacylglycerol that takes place in the endoplasmic reticulum. This second route may supplement this pathway. All membrane-localized enzymes are coloured dark green in the image. First, dihydroxyacetone phosphate (or glycerone phosphate) from glycolysis is used by the cytosolic enzyme glycerol-3-phosphate dehydrogenase [NAD(+)] to synthesize sn-glycerol 3-phosphate. Second, the mitochondrial outer membrane enzyme glycerol-3-phosphate acyltransferase esterifies an acyl-group to the sn-1 position of sn-glycerol 3-phosphate to form 1-acyl-sn-glycerol 3-phosphate (lysophosphatidic acid or LPA). Third, the enzyme 1-acyl-sn-glycerol-3-phosphate acyltransferase converts LPA into phosphatidic acid (PA or 1,2-diacyl-sn-glycerol 3-phosphate) by esterifying an acyl-group to the sn-2 position of the glycerol backbone. PA is then transferred to the inner mitochondrial membrane to continue cardiolipin synthesis. Fourth, magnesium-dependent phosphatidate cytidylyltransferase catalyzes the conversion of PA into CDP-diacylglycerol. Fifth, CDP-diacylglycerol--glycerol-3-phosphate 3-phosphatidyltransferase synthesizes phosphatidylglycerophosphate (PGP). Sixth, phosphatidylglycerophosphatase and protein-tyrosine phosphatase dephosphorylates PGP to form phosphatidylglycerol (PG). Last, cardiolipin synthase catalyzes the synthesis of cardiolipin by transferring a phosphatidyl group from a second CDP-diacylglycerol to PG. It requires a divalent metal cation cofactor.

References
PMID 15057822, PMID 22673903, PMID 15489334, PMID 15632090